Glyoxylate and dicarboxylate metabolism in Eggerthella lenta
Subsystem of Eggerthella_lenta_ATCC_25559 (turnbaughlab/2022_Elenta_metabolicReconstructions), a genome-scale metabolic model of Eggerthella lenta. It holds 7 reactions and 58 genes.

1. 2-Hydroxy-3-oxoadipate glyoxylate-lyase (carboxylating)
   2-Hydroxy-3-oxoadipate + carbon dioxide <-> 2-Oxoglutarate + glyoxylate + proton  (cytosol)
   Genes: Eggerthella_lenta_ATCC25559.CDS.1207_CDS or Eggerthella_lenta_ATCC25559.CDS.1207

2. Glyoxylate Oxidase
   glyoxylate + Water + Nicotinamide adenine dinucleotide -> 2 proton + Nicotinamide adenine dinucleotide - reduced + oxalate(2-)  (cytosol)
   Genes: Eggerthella_lenta_ATCC25559.CDS.1935 or Eggerthella_lenta_ATCC25559.CDS.1935_CDS

3. Formate Dehydrogenase, EC 1.2.1.2
   Formate + Nicotinamide adenine dinucleotide -> carbon dioxide + Nicotinamide adenine dinucleotide - reduced  (cytosol)
   Genes: (Eggerthella_lenta_ATCC25559.CDS.126_CDS or Eggerthella_lenta_ATCC25559.CDS.126 or Eggerthella_lenta_ATCC25559.CDS.125 or Eggerthella_lenta_ATCC25559.CDS.125_CDS) or (Eggerthella_lenta_ATCC25559.CDS.1468 or Eggerthella_lenta_ATCC25559.CDS.1468_CDS) or (Eggerthella_lenta_ATCC25559.CDS.2161_CDS or Eggerthella_lenta_ATCC25559.CDS.2140 or Eggerthella_lenta_ATCC25559.CDS.3348 or Eggerthella_lenta_ATCC25559.CDS.3348_CDS or Eggerthella_lenta_ATCC25559.CDS.3379 or Eggerthella_lenta_ATCC25559.CDS.3333_CDS or Eggerthella_lenta_ATCC25559.CDS.2509_CDS or Eggerthella_lenta_ATCC25559.CDS.2808_CDS or Eggerthella_lenta_ATCC25559.CDS.2145_CDS or Eggerthella_lenta_ATCC25559.CDS.3365 or Eggerthella_lenta_ATCC25559.CDS.2781 or Eggerthella_lenta_ATCC25559.CDS.3374 or Eggerthella_lenta_ATCC25559.CDS.2509 or Eggerthella_lenta_ATCC25559.CDS.2485_CDS or Eggerthella_lenta_ATCC25559.CDS.3379_CDS or Eggerthella_lenta_ATCC25559.CDS.3186 or Eggerthella_lenta_ATCC25559.CDS.2140_CDS or Eggerthella_lenta_ATCC25559.CDS.1292_CDS or Eggerthella_lenta_ATCC25559.CDS.2485 or Eggerthella_lenta_ATCC25559.CDS.1270 or Eggerthella_lenta_ATCC25559.CDS.3374_CDS or Eggerthella_lenta_ATCC25559.CDS.229 or Eggerthella_lenta_ATCC25559.CDS.2145 or Eggerthella_lenta_ATCC25559.CDS.3365_CDS or Eggerthella_lenta_ATCC25559.CDS.1292 or Eggerthella_lenta_ATCC25559.CDS.2808 or Eggerthella_lenta_ATCC25559.CDS.1270_CDS or Eggerthella_lenta_ATCC25559.CDS.229_CDS or Eggerthella_lenta_ATCC25559.CDS.2781_CDS or Eggerthella_lenta_ATCC25559.CDS.3369_CDS or Eggerthella_lenta_ATCC25559.CDS.2161 or Eggerthella_lenta_ATCC25559.CDS.3333 or Eggerthella_lenta_ATCC25559.CDS.3369 or Eggerthella_lenta_ATCC25559.CDS.3186_CDS) or (Eggerthella_lenta_ATCC25559.CDS.130 or Eggerthella_lenta_ATCC25559.CDS.1905_CDS or Eggerthella_lenta_ATCC25559.CDS.1905 or Eggerthella_lenta_ATCC25559.CDS.130_CDS)

4. Glycoaldehyde:CO2 ligase
   carbon dioxide + glycolaldehyde -> proton + 3-hydroxypyruvate  (cytosol)
   Genes: Eggerthella_lenta_ATCC25559.CDS.1885_CDS or Eggerthella_lenta_ATCC25559.CDS.1885 or Eggerthella_lenta_ATCC25559.CDS.359_CDS or Eggerthella_lenta_ATCC25559.CDS.359

5. Glycerate Kinase, EC 2.7.1.165, 2.7.1.31
   ATP + D-glycerate -> D-Glycerate 2-phosphate + ADP + proton  (cytosol)
   Genes: Eggerthella_lenta_ATCC25559.CDS.1228_CDS or Eggerthella_lenta_ATCC25559.CDS.1228

6. Phosphoglycolate Phosphatase, EC 3.1.3.18
   2-phosphonatoglycolate(3-) + Water -> glycolate + hydrogenphosphate  (cytosol)
   Genes: Eggerthella_lenta_ATCC25559.CDS.1333_CDS or Eggerthella_lenta_ATCC25559.CDS.1333

7. L(+)-tartrate dehydratase, EC 4.2.1.32
   L-tartrate -> Water + Oxaloacetate  (cytosol)
   Genes: Eggerthella_lenta_ATCC25559.CDS.3021_CDS or Eggerthella_lenta_ATCC25559.CDS.3021